A KEGG organism pathway
Organism: Brevibacillus brevis (Prokaryotes > Bacteria > Bacilli > Brevibacillus)
The steps and any description are KEGG's general ones. This genome's genes are matched to them by orthology.

## Reaction sequence 1
1) Pyruvate => (S)-2-Acetolactate. (S)-2-Acetolactate + CO2 <=> 2 Pyruvate (R00226, EC 2.2.1.6). Catalysed by acetolactate synthase I/II/III large subunit: ilvB (BBR47_16180); acetolactate synthase I/III small subunit: ilvH (BBR47_16190).
2) (S)-2-Acetolactate <=> 3-Hydroxy-3-methyl-2-oxobutanoic acid (R05071, EC 1.1.1.86). Catalysed by ketol-acid reductoisomerase: ilvC (BBR47_16200).
3) 3-Hydroxy-3-methyl-2-oxobutanoic acid => (R)-2,3-Dihydroxy-3-methylbutanoate. (R)-2,3-Dihydroxy-3-methylbutanoate + NADP+ <=> 3-Hydroxy-3-methyl-2-oxobutanoic acid + NADPH + H+ (R04440, EC 1.1.1.86). Catalysed by ketol-acid reductoisomerase: ilvC.
- Alternative to steps 2-3: (S)-2-Acetolactate => (R)-2,3-Dihydroxy-3-methylbutanoate. (R)-2,3-Dihydroxy-3-methylbutanoate + NADP+ <=> (S)-2-Acetolactate + NADPH + H+ (R04439, EC 1.1.1.86). Catalysed by ketol-acid reductoisomerase: ilvC.
4) (R)-2,3-Dihydroxy-3-methylbutanoate => 3-Methyl-2-oxobutanoic acid. (R)-2,3-Dihydroxy-3-methylbutanoate <=> 3-Methyl-2-oxobutanoic acid + H2O (R04441, EC 4.2.1.9). Catalysed by dihydroxy-acid dehydratase: ilvD (BBR47_42770).
5) 3-Methyl-2-oxobutanoic acid <=> L-Valine. L-Valine + 2-Oxoglutarate <=> 3-Methyl-2-oxobutanoic acid + L-Glutamate (R01214, EC 2.6.1.42). Catalysed by branched-chain amino acid aminotransferase: ilvE (BBR47_15810).
6) New starting compound: 2-Oxobutanoate => (S)-2-Aceto-2-hydroxybutanoate. Pyruvate + 2-Oxobutanoate <=> (S)-2-Aceto-2-hydroxybutanoate + CO2 (R08648, EC 2.2.1.6). Catalysed by acetolactate synthase I/II/III large subunit: ilvB; acetolactate synthase I/III small subunit: ilvH.
7) (S)-2-Aceto-2-hydroxybutanoate <=> (R)-3-Hydroxy-3-methyl-2-oxopentanoate (R05069, EC 1.1.1.86). Catalysed by ketol-acid reductoisomerase: ilvC.
8) (R)-3-Hydroxy-3-methyl-2-oxopentanoate => (R)-2,3-Dihydroxy-3-methylpentanoate. (R)-2,3-Dihydroxy-3-methylpentanoate + NADP+ <=> (R)-3-Hydroxy-3-methyl-2-oxopentanoate + NADPH + H+ (R05068, EC 1.1.1.86). Catalysed by ketol-acid reductoisomerase: ilvC.
9) (R)-2,3-Dihydroxy-3-methylpentanoate => (S)-3-Methyl-2-oxopentanoic acid. (R)-2,3-Dihydroxy-3-methylpentanoate <=> (S)-3-Methyl-2-oxopentanoic acid + H2O (R05070, EC 4.2.1.9). Catalysed by dihydroxy-acid dehydratase: ilvD.
10) (S)-3-Methyl-2-oxopentanoic acid <=> L-Isoleucine. L-Isoleucine + 2-Oxoglutarate <=> (S)-3-Methyl-2-oxopentanoic acid + L-Glutamate (R02199, EC 2.6.1.42). Catalysed by branched-chain amino acid aminotransferase: ilvE.

## Reaction sequence 2
1) Oxaloacetate + Acetyl-CoA => Citrate. Citrate + CoA <=> Acetyl-CoA + H2O + Oxaloacetate (R00351, EC 2.3.3.1, 2.3.3.5). Catalysed by citrate synthase: citA (BBR47_04310); 2-methylcitrate synthase: citZ (BBR47_13890).
2) Citrate => Isocitrate. Citrate <=> cis-Aconitate + H2O (R01325, EC 4.2.1.3). Catalysed by aconitate hydratase A / 2-methylisocitrate dehydratase: acoN (BBR47_41960). Then: Isocitrate <=> cis-Aconitate + H2O (R01900, EC 4.2.1.3). Catalysed by aconitate hydratase A / 2-methylisocitrate dehydratase: acoN. Alternatively: Citrate <=> Isocitrate (R01324, EC 4.2.1.3). Catalysed by aconitate hydratase A / 2-methylisocitrate dehydratase: acoN.
3) Isocitrate => 2-Oxoglutarate. Isocitrate + NADP+ <=> Oxalosuccinate + NADPH + H+ (R01899, EC 1.1.1.42). Catalysed by isocitrate dehydrogenase: icd (BBR47_13900). Then: Oxalosuccinate <=> 2-Oxoglutarate + CO2 (R00268, EC 1.1.1.42). Catalysed by isocitrate dehydrogenase: icd. Alternatively: Isocitrate + NADP+ <=> 2-Oxoglutarate + CO2 + NADPH + H+ (R00267, EC 1.1.1.42). Catalysed by isocitrate dehydrogenase: icd.

## Reaction sequence 3
1) L-Glutamate => N-Acetyl-L-glutamate. Acetyl-CoA + L-Glutamate <=> CoA + N-Acetyl-L-glutamate (R00259, EC 2.3.1.1). Catalysed by amino-acid N-acetyltransferase: BBR47_43700.
2) N-Acetyl-L-glutamate => N-Acetyl-L-glutamate 5-phosphate. ATP + N-Acetyl-L-glutamate <=> ADP + N-Acetyl-L-glutamate 5-phosphate (R02649, EC 2.7.2.8). Catalysed by acetylglutamate kinase: argB (BBR47_53020).
3) N-Acetyl-L-glutamate 5-phosphate => N-Acetyl-L-glutamate 5-semialdehyde. N-Acetyl-L-glutamate 5-semialdehyde + Orthophosphate + NADP+ <=> N-Acetyl-L-glutamate 5-phosphate + NADPH + H+ (R03443, EC 1.2.1.38). Catalysed by N-acetyl-gamma-glutamyl-phosphate reductase: argC (BBR47_53030).
4) N-Acetyl-L-glutamate 5-semialdehyde => N-Acetylornithine. N-Acetylornithine + 2-Oxoglutarate <=> N-Acetyl-L-glutamate 5-semialdehyde + L-Glutamate (R02283, EC 2.6.1.11). Catalysed by acetylornithine/N-succinyldiaminopimelate aminotransferase: dapC (BBR47_39100), argD (BBR47_53010).
5) N-Acetylornithine => L-Ornithine. N-Acetylornithine + H2O <=> Acetate + L-Ornithine (R00669, EC 3.5.1.16). Catalysed by acetylornithine deacetylase: argE (BBR47_20960), BBR47_42340.

## Reaction sequence 4
1) 3-Methyl-2-oxobutanoic acid + Acetyl-CoA => alpha-Isopropylmalate. alpha-Isopropylmalate + CoA <=> Acetyl-CoA + 3-Methyl-2-oxobutanoic acid + H2O (R01213, EC 2.3.3.13). Catalysed by 2-isopropylmalate synthase: BBR47_10150, leuA (BBR47_16210), BBR47_43820.
2) alpha-Isopropylmalate => (2R,3S)-3-Isopropylmalate. alpha-Isopropylmalate <=> 2-Isopropylmaleate + H2O (R03968, EC 4.2.1.33). Catalysed by 3-isopropylmalate/(R)-2-methylmalate dehydratase large subunit: leuC (BBR47_25330); 3-isopropylmalate/(R)-2-methylmalate dehydratase small subunit: leuD (BBR47_25320). Then: (2R,3S)-3-Isopropylmalate <=> 2-Isopropylmaleate + H2O (R04001, EC 4.2.1.33). Catalysed by 3-isopropylmalate/(R)-2-methylmalate dehydratase large subunit: leuC; 3-isopropylmalate/(R)-2-methylmalate dehydratase small subunit: leuD.
3) (2R,3S)-3-Isopropylmalate => 4-Methyl-2-oxopentanoate. (2R,3S)-3-Isopropylmalate + NAD+ <=> (2S)-2-Isopropyl-3-oxosuccinate + NADH + H+ (R04426, EC 1.1.1.85). Catalysed by 3-isopropylmalate dehydrogenase: leuB (BBR47_16220). Then: 4-Methyl-2-oxopentanoate + CO2 <=> (2S)-2-Isopropyl-3-oxosuccinate (R01652). Non-enzymatic.

## Reaction sequence 5 (genes listed for only part of it)
1) Pyruvate => (R)-2-Methylmalate. Reaction R07399. No gene is listed for this step.
2) (R)-2-Methylmalate => 2-Methylmaleate. (R)-2-Methylmalate <=> 2-Methylmaleate + H2O (R03896, EC 4.2.1.35). Catalysed by 3-isopropylmalate/(R)-2-methylmalate dehydratase large subunit: leuC; 3-isopropylmalate/(R)-2-methylmalate dehydratase small subunit: leuD.
3) 2-Methylmaleate => D-erythro-3-Methylmalate. 2-Methylmaleate + H2O <=> D-erythro-3-Methylmalate (R03898, EC 4.2.1.35). Catalysed by 3-isopropylmalate/(R)-2-methylmalate dehydratase large subunit: leuC; 3-isopropylmalate/(R)-2-methylmalate dehydratase small subunit: leuD.
4) D-erythro-3-Methylmalate => 2-Oxobutanoate. 2-Oxobutanoate + CO2 + NADH + H+ <=> D-erythro-3-Methylmalate + NAD+ (R00994, EC 1.1.1.85). Catalysed by 3-isopropylmalate dehydrogenase: leuB.

## Further reactions
- L-Aspartate => 4-Phospho-L-aspartate. ATP + L-Aspartate <=> ADP + 4-Phospho-L-aspartate (R00480, EC 2.7.2.4). Catalysed by aspartate kinase: lysC (BBR47_16810), dapG (BBR47_34180), yclM (BBR47_48400).
- 4-Phospho-L-aspartate => L-Aspartate 4-semialdehyde. L-Aspartate 4-semialdehyde + Orthophosphate + NADP+ <=> 4-Phospho-L-aspartate + NADPH + H+ (R02291, EC 1.2.1.11). Catalysed by aspartate-semialdehyde dehydrogenase: asd (BBR47_34190).
- 2-Oxoglutarate => Succinyl-CoA. 2 Reduced ferredoxin + Succinyl-CoA + CO2 + 2 H+ <=> 2 Oxidized ferredoxin + 2-Oxoglutarate + CoA (R01197, EC 1.2.7.11, 1.2.7.3). Catalysed by 2-oxoglutarate/2-oxoacid ferredoxin oxidoreductase subunit alpha: BBR47_33900; 2-oxoglutarate/2-oxoacid ferredoxin oxidoreductase subunit beta: BBR47_33890.
- 2-Oxoglutarate => Succinyl-CoA. 2-Oxoglutarate + CoA + NAD+ <=> Succinyl-CoA + CO2 + NADH + H+ (R08549, EC 1.2.1.105). Catalysed by dihydrolipoyl dehydrogenase: lpd (BBR47_23680), BBR47_27590, BBR47_30010, pdhD (BBR47_32950), acoL (BBR47_51550).
- 2-Oxoadipate => Glutaryl-CoA. 2-Oxoadipate + CoA + NAD+ <=> Glutaryl-CoA + CO2 + NADH + H+ (R01933, EC 1.2.1.-). Catalysed by dihydrolipoyl dehydrogenase: lpd, BBR47_27590, BBR47_30010, pdhD, acoL.
- 2-Oxoadipate <=> L-2-Aminoadipate. L-2-Aminoadipate + 2-Oxoglutarate <=> 2-Oxoadipate + L-Glutamate (R01939, EC 2.6.1.39). Catalysed by 2-aminoadipate transaminase: BBR47_41830.
- Pyruvate => Acetyl-CoA. Pyruvate + CoA + NAD+ <=> Acetyl-CoA + CO2 + NADH + H+ (R00209, EC 1.2.1.104). Catalysed by pyruvate dehydrogenase E1 component subunit alpha: pdhA (BBR47_32980); pyruvate dehydrogenase E1 component subunit beta: pdhB (BBR47_32970); dihydrolipoyl dehydrogenase: lpd, BBR47_27590, BBR47_30010, pdhD, acoL; pyruvate dehydrogenase E2 component (dihydrolipoyllysine-residue acetyltransferase): pdhC (BBR47_32960), acoC (BBR47_51560).
- Pyruvate => Acetyl-CoA. 2 Reduced ferredoxin + Acetyl-CoA + CO2 + 2 H+ <=> 2 Oxidized ferredoxin + Pyruvate + CoA (R01196, EC 1.2.7.11). Catalysed by 2-oxoglutarate/2-oxoacid ferredoxin oxidoreductase subunit alpha: BBR47_33900; 2-oxoglutarate/2-oxoacid ferredoxin oxidoreductase subunit beta: BBR47_33890.
- (S)-2-Acetolactate => (R)-Acetoin. (S)-2-Acetolactate <=> (R)-Acetoin + CO2 (R02948, EC 4.1.1.5). Catalysed by acetolactate decarboxylase: aldB (BBR47_58910).
- 3-Methyl-2-oxobutanoic acid => 2-Methylpropanoyl-CoA. 3-Methyl-2-oxobutanoic acid + CoA + NAD+ <=> 2-Methylpropanoyl-CoA + CO2 + NADH + H+ (R01210, EC 1.2.1.25). Catalysed by 2-oxoisovalerate dehydrogenase E1 component subunit alpha: bkdA1 (BBR47_23690), BBR47_27560; 2-oxoisovalerate dehydrogenase E1 component subunit beta: bkdA2 (BBR47_23700), BBR47_27570; dihydrolipoyl dehydrogenase: lpd, BBR47_27590, BBR47_30010, pdhD, acoL; 2-oxoisovalerate dehydrogenase E2 component (dihydrolipoyl transacylase): bkdB (BBR47_23710), BBR47_27580.
- 2-Oxobutanoate <=> (S)-2-Aminobutanoate. (S)-2-Aminobutanoate + 2-Oxoglutarate <=> 2-Oxobutanoate + L-Glutamate (R10991, EC 2.6.1.42). Catalysed by branched-chain amino acid aminotransferase: ilvE.
- (S)-3-Methyl-2-oxopentanoic acid => (S)-2-Methylbutanoyl-CoA. (S)-3-Methyl-2-oxopentanoic acid + CoA + NAD+ <=> (S)-2-Methylbutanoyl-CoA + CO2 + NADH + H+ (R03171, EC 1.2.1.25). Catalysed by 2-oxoisovalerate dehydrogenase E1 component subunit alpha: bkdA1, BBR47_27560; 2-oxoisovalerate dehydrogenase E1 component subunit beta: bkdA2, BBR47_27570; dihydrolipoyl dehydrogenase: lpd, BBR47_27590, BBR47_30010, pdhD, acoL; 2-oxoisovalerate dehydrogenase E2 component (dihydrolipoyl transacylase): bkdB, BBR47_27580.
- alpha-Isopropylmalate => (2R,3S)-3-Isopropylmalate. (2R,3S)-3-Isopropylmalate <=> alpha-Isopropylmalate (R10170, EC 4.2.1.33). Catalysed by 3-isopropylmalate/(R)-2-methylmalate dehydratase large subunit: leuC; 3-isopropylmalate/(R)-2-methylmalate dehydratase small subunit: leuD.
- (2R,3S)-3-Isopropylmalate => 4-Methyl-2-oxopentanoate. (2R,3S)-3-Isopropylmalate + NAD+ <=> 4-Methyl-2-oxopentanoate + CO2 + NADH + H+ (R10052, EC 1.1.1.85). Catalysed by 3-isopropylmalate dehydrogenase: leuB.
- 4-Methyl-2-oxopentanoate <=> L-Leucine. L-Leucine + 2-Oxoglutarate <=> 4-Methyl-2-oxopentanoate + L-Glutamate (R01090, EC 2.6.1.42). Catalysed by branched-chain amino acid aminotransferase: ilvE.
- 4-Methyl-2-oxopentanoate => 3-Methylbutanoyl-CoA. 4-Methyl-2-oxopentanoate + CoA + NAD+ <=> 3-Methylbutanoyl-CoA + CO2 + NADH + H+ (R01651, EC 1.2.1.25). Catalysed by 2-oxoisovalerate dehydrogenase E1 component subunit alpha: bkdA1, BBR47_27560; 2-oxoisovalerate dehydrogenase E1 component subunit beta: bkdA2, BBR47_27570; dihydrolipoyl dehydrogenase: lpd, BBR47_27590, BBR47_30010, pdhD, acoL; 2-oxoisovalerate dehydrogenase E2 component (dihydrolipoyl transacylase): bkdB, BBR47_27580.
- L-Alanine <=> Pyruvate. L-Alanine + Glyoxylate <=> Pyruvate + Glycine (R00369, EC 2.6.1.-). Catalysed by 2-aminoadipate transaminase: BBR47_41830.
- 2-(2'-Methylthio)ethylmalic acid <=> 3-(2'-Methylthio)ethylmalic acid (R08620, EC 4.2.1.170). Catalysed by 3-isopropylmalate/(R)-2-methylmalate dehydratase large subunit: leuC.
- Links 2-Oxo-5-methylthiopentanoic acid and Homomethionine. 2-Oxo-5-methylthiopentanoic acid + L-Amino acid <=> Homomethionine + 2-Oxo acid (R08622, EC 2.6.1.-). Catalysed by branched-chain amino acid aminotransferase: ilvE.
- 2-(3'-Methylthio)propylmalic acid <=> 3-(3'-Methylthio)propylmalic acid (R08624, EC 4.2.1.170). Catalysed by 3-isopropylmalate/(R)-2-methylmalate dehydratase large subunit: leuC.
- Links 2-Oxo-6-methylthiohexanoic acid and Dihomomethionine. 2-Oxo-6-methylthiohexanoic acid + L-Amino acid <=> Dihomomethionine + 2-Oxo acid (R08626, EC 2.6.1.-). Catalysed by branched-chain amino acid aminotransferase: ilvE.
- 2-(4'-Methylthio)butylmalic acid <=> 3-(4'-Methylthio)butylmalic acid (R08628, EC 4.2.1.170). Catalysed by 3-isopropylmalate/(R)-2-methylmalate dehydratase large subunit: leuC.
- 2-(5'-Methylthio)pentylmalic acid <=> 3-(5'-Methylthio)pentylmalic acid (R08634, EC 4.2.1.170). Catalysed by 3-isopropylmalate/(R)-2-methylmalate dehydratase large subunit: leuC.
- 2-(6'-Methylthio)hexylmalic acid <=> 3-(6'-Methylthio)hexylmalic acid (R08641, EC 4.2.1.170). Catalysed by 3-isopropylmalate/(R)-2-methylmalate dehydratase large subunit: leuC.
- 2-(7'-Methylthio)heptylmalic acid <=> 3-(7'-Methylthio)heptylmalic acid (R08645, EC 4.2.1.170). Catalysed by 3-isopropylmalate/(R)-2-methylmalate dehydratase large subunit: leuC.

This pathway is 2-Oxocarboxylic acid metabolism - Brevibacillus brevis.
KEGG pathway bbe01210
Class: Pathway map

2-Oxocarboxylic acids, also called 2-oxo acids and alpha-keto acids, are the most elementary set of metabolites that includes pyruvate (2-oxopropanoate), 2-oxobutanoate, oxaloacetate (2-oxosuccinate) and 2-oxoglutarate. This diagram illustrates the architecture of chain extension and modification reaction modules for 2-oxocarboxylic acids. The chain extension module RM001 is a tricarboxylic pathway where acetyl-CoA derived carbon is used to extend the chain length by one. The chain modification modules RM002 (including RM032) and RM033, together with a reductive amination step (RC00006 or RC00036), generate basic and branched-chain amino acids, respectively. The modification module RM030 is used in the biosynthesis of glucosinolates, a class of plant secondary metabolites, for conversion to oxime followed by addition of thio-glucose moiety. Furthermore, the chain extension from 2-oxoadipate to 2-oxosuberate is followed by coenzyme B biosynthesis in methonogenic archaea.

## Modules complete in this genome
- Valine/isoleucine biosynthesis, pyruvate => valine / 2-oxobutanoate => isoleucine (M00019)
- Ornithine biosynthesis, glutamate => ornithine (M00028)
- Citrate cycle, first carbon oxidation, oxaloacetate => 2-oxoglutarate (M00010)
- Citrate cycle, second carbon oxidation, 2-oxoglutarate => oxaloacetate (M00011)
- Leucine biosynthesis, 2-oxoisovalerate => 2-oxoisocaproate (M00432)
- Pyruvate oxidation, pyruvate => acetyl-CoA (M00307)

## Related pathways
- Citrate cycle (TCA cycle); Arginine biosynthesis; Alanine, aspartate and glutamate metabolism; Glycine, serine and threonine metabolism; Cysteine and methionine metabolism; Valine, leucine and isoleucine biosynthesis; Lysine biosynthesis; Lysine degradation; Pyruvate metabolism; Propanoate metabolism; Methane metabolism
